Metabolic pathways - Bradyrhizobium sp. I71 (part 4 of 4)
KEGG pathway brai01100
Organism: Bradyrhizobium sp. I71 (Prokaryotes > Bacteria > Alphaproteobacteria > Bradyrhizobium)
The steps and any description are KEGG's general ones. This genome's genes are matched to them by orthology.
Only part of this genome's gene assignments is listed here.

Further reactions:
  Xanthine <=> Xanthosine 5'-phosphate. Xanthosine 5'-phosphate + Diphosphate <=> Xanthine + 5-Phospho-alpha-D-ribose 1-diphosphate (R02142, EC 2.4.2.22). Catalysed by xanthine phosphoribosyltransferase: gpt.
  Xanthosine 5'-phosphate <=> Xanthosine. Xanthosine 5'-phosphate + H2O <=> Xanthosine + Orthophosphate (R02719, EC 3.1.3.5). Catalysed by 5'/3'-nucleotidase: surE.
  dGTP <=> dGMP. dGTP + H2O <=> dGMP + Diphosphate (R01855, EC 3.6.1.-). Catalysed by XTP/dITP diphosphohydrolase: rdgB (FJV43_16650).
  Deoxyguanosine <=> dGMP. dGMP + H2O <=> Deoxyguanosine + Orthophosphate (R01968, EC 3.1.3.5, 3.1.3.89). Catalysed by 5'/3'-nucleotidase: surE; 5'-nucleotidase: FJV43_18035.
  Tetrahydrofolate <=> 10-Formyltetrahydrofolate. 10-Formyltetrahydrofolate + H2O <=> Formate + Tetrahydrofolate (R00944, EC 3.5.1.10). Catalysed by formyltetrahydrofolate deformylase: purU (FJV43_05670).
  ATP <=> AMP. ATP + H2O <=> AMP + Diphosphate (R00087, EC 3.6.1.9). Catalysed by nucleoside triphosphate diphosphatase: mazG.
  ATP <=> 3',5'-Cyclic AMP. ATP <=> 3',5'-Cyclic AMP + Diphosphate (R00089, EC 4.6.1.1). Catalysed by adenylate cyclase: FJV43_13120.
  dATP <=> dADP. dATP + Pyruvate <=> dADP + Phosphoenolpyruvate (R01138, EC 2.7.1.40). Catalysed by pyruvate kinase: pyk.
  dADP <=> dAMP. ATP + dAMP <=> ADP + dADP (R01547, EC 2.7.4.3). Catalysed by adenylate kinase: FJV43_02630.
  dAMP <=> Deoxyadenosine. dAMP + H2O <=> Deoxyadenosine + Orthophosphate (R02088, EC 3.1.3.5, 3.1.3.89). Catalysed by 5'/3'-nucleotidase: surE; 5'-nucleotidase: FJV43_18035.
  Cob(I)yrinate a,c diamide <=> Adenosyl cobyrinate a,c diamide. Cob(I)yrinate a,c diamide + ATP <=> Adenosyl cobyrinate a,c diamide + Triphosphate (R05220, EC 2.5.1.17). Catalysed by cob(I)alamin adenosyltransferase: cobO.
  Dimethylallyl diphosphate <=> tRNA containing 6-isopentenyladenosine. Dimethylallyl diphosphate + tRNA adenine <=> Diphosphate + tRNA containing 6-isopentenyladenosine (R01122, EC 2.5.1.75). Catalysed by tRNA dimethylallyltransferase: miaA (FJV43_08970).
  alpha-D-Glucose <=> D-Fructose (R00878, EC 5.3.1.5). Catalysed by xylose isomerase: xylA (FJV43_14480).
  D-Fructose <=> D-Fructose 6-phosphate. ATP + D-Fructose <=> ADP + D-Fructose 6-phosphate (R00760, EC 2.7.1.4). Catalysed by fructokinase: FJV43_29810.
  D-Fructose 1-phosphate <=> Glycerone phosphate. D-Fructose 1-phosphate <=> Glycerone phosphate + D-Glyceraldehyde (R02568, EC 4.1.2.13). Catalysed by fructose-bisphosphate aldolase, class I: FJV43_12005.
  beta-D-Glucose <=> beta-D-Glucose 6-phosphate. ATP + beta-D-Glucose <=> ADP + beta-D-Glucose 6-phosphate (R01600, EC 2.7.1.2). Catalysed by glucokinase: glk.
  CTP <=> CMP. CTP + H2O <=> CMP + Diphosphate (R00515, EC 3.6.1.9). Catalysed by nucleoside triphosphate diphosphatase: mazG.
  CMP <=> Cytidine. CMP + H2O <=> Cytidine + Orthophosphate (R00511, EC 3.1.3.5). Catalysed by 5'/3'-nucleotidase: surE.
  N-Acetyl-D-glucosamine <=> N-Acetyl-alpha-D-glucosamine 1-phosphate. N-Acetyl-D-glucosamine + ATP <=> N-Acetyl-alpha-D-glucosamine 1-phosphate + ADP (R08968, EC 2.7.1.162, 2.7.1.-). Catalysed by N-acetylmuramate 1-kinase: tsaE.
  alpha-D-Ribose 1-phosphate <=> D-Ribose 5-phosphate (R01057, EC 5.4.2.2). Catalysed by phosphomannomutase / phosphoglucomutase: FJV43_14285.
  UMP <=> UTP. UTP + H2O <=> UMP + Diphosphate (R00662, EC 3.6.1.9). Catalysed by nucleoside triphosphate diphosphatase: mazG.
  UMP <=> Uridine. UMP + H2O <=> Uridine + Orthophosphate (R00963, EC 3.1.3.5). Catalysed by 5'/3'-nucleotidase: surE.
  UMP <=> Uracil. UMP + Diphosphate <=> Uracil + 5-Phospho-alpha-D-ribose 1-diphosphate (R00966, EC 2.4.2.9). Catalysed by uracil phosphoribosyltransferase: upp (FJV43_10345), upp (FJV43_23745).
  Thiamin diphosphate <=> Thiamin triphosphate. Thiamin diphosphate + ADP <=> Thiamin triphosphate + AMP (R11319, EC 2.7.4.3). Catalysed by adenylate kinase: FJV43_02630.
  Menaquinone <=> Menaquinol. Menaquinone + H+ + NADH <=> Menaquinol + NAD+ (R02964, EC 1.6.5.2). Catalysed by NAD(P)H dehydrogenase (quinone): wrbA (FJV43_22135).
  4-Hydroxybenzoate <=> 3,4-Dihydroxybenzoate. 4-Hydroxybenzoate + Oxygen + NADPH + H+ <=> 3,4-Dihydroxybenzoate + NADP+ + H2O (R01298, EC 1.14.13.2). Catalysed by p-hydroxybenzoate 3-monooxygenase: pobA (FJV43_12710), pobA (FJV43_24490).
  2-Polyprenyl-6-methoxy-1,4-benzoquinone <=> 2-Polyprenyl-3-methyl-6-methoxy-1,4-benzoquinone. 2-Polyprenyl-6-methoxy-1,4-benzoquinone + S-Adenosyl-L-methionine <=> 2-Polyprenyl-3-methyl-6-methoxy-1,4-benzoquinone + S-Adenosyl-L-homocysteine (R08774). Catalysed by demethylmenaquinone methyltransferase / 2-methoxy-6-polyprenyl-1,4-benzoquinol methylase: ubiE.
  Links Ubiquinol and Ubiquinone. 2 Ubiquinol + Oxygen + 4 H+ <=> 2 Ubiquinone + 2 H2O + 4 H+ (R11325, EC 7.1.1.7). Catalysed by cytochrome bd ubiquinol oxidase subunit II: cydB (FJV43_30570).
  Links Ubiquinol and Ubiquinone. 2 Ubiquinol + Oxygen + 8 H+ <=> 2 Ubiquinone + 2 H2O + 8 H+ (R11335, EC 7.1.1.3). Catalysed by cytochrome o ubiquinol oxidase subunit I: cyoB (FJV43_20170), cyoB (FJV43_26975).
  UDP-N-acetylmuramoyl-L-alanyl-gamma-D-glutamyl-meso-2,6-diaminopimelate <=> UDP-N-acetylmuramoyl-L-alanyl-D-glutamyl-6-carboxy-L-lysyl-D-alanyl-D-alanine. ATP + UDP-N-acetylmuramoyl-L-alanyl-gamma-D-glutamyl-meso-2,6-diaminopimelate + D-Alanyl-D-alanine <=> ADP + Orthophosphate + UDP-N-acetylmuramoyl-L-alanyl-D-glutamyl-6-carboxy-L-lysyl-D-alanyl-D-alanine (R04617, EC 6.3.2.10). Catalysed by UDP-N-acetylmuramoyl-tripeptide--D-alanyl-D-alanine ligase: FJV43_09440.
  Undecaprenyl-diphospho-N-acetylmuramoyl-L-alanyl-D-glutamyl-meso-2,6-diaminopimeloyl-D-alanyl-D-alanine <=> Undecaprenyl-diphospho-N-acetylmuramoyl-(N-acetylglucosamine)-L-alanyl-D-glutamyl-meso-2,6-diaminopimeloyl-D-alanyl-D-alanine. Undecaprenyl-diphospho-N-acetylmuramoyl-L-alanyl-D-glutamyl-meso-2,6-diaminopimeloyl-D-alanyl-D-alanine + UDP-N-acetyl-alpha-D-glucosamine <=> Undecaprenyl-diphospho-N-acetylmuramoyl-(N-acetylglucosamine)-L-alanyl-D-glutamyl-meso-2,6-diaminopimeloyl-D-alanyl-D-alanine + UDP (R05032, EC 2.4.1.227). Catalysed by UDP-N-acetylglucosamine--N-acetylmuramyl-(pentapeptide) pyrophosphoryl-undecaprenol N-acetylglucosamine transferase: murG (FJV43_09415).
  UDP-glucose <=> D-Glucose 1-phosphate. UDP-glucose + H2O <=> UMP + D-Glucose 1-phosphate (R00287, EC 3.6.1.9). Catalysed by nucleoside triphosphate diphosphatase: mazG.
  alpha,alpha'-Trehalose 6-phosphate <=> alpha,alpha-Trehalose. alpha,alpha'-Trehalose 6-phosphate + H2O <=> alpha,alpha-Trehalose + Orthophosphate (R02778, EC 3.1.3.12). Catalysed by trehalose 6-phosphate phosphatase: otsB (FJV43_19670).
  D-Glucarate <=> 5-Dehydro-4-deoxy-D-glucarate. D-Glucarate <=> 5-Dehydro-4-deoxy-D-glucarate + H2O (R02752, EC 4.2.1.40). Catalysed by glucarate dehydratase: gudD (FJV43_05330).
  5-Dehydro-4-deoxy-D-glucarate <=> 2,5-Dioxopentanoate. 5-Dehydro-4-deoxy-D-glucarate <=> 2,5-Dioxopentanoate + H2O + CO2 (R02279, EC 4.2.1.41). Catalysed by 5-dehydro-4-deoxyglucarate dehydratase: kdgD (FJV43_05325).
  D-Glucarate <=> 2-Dehydro-3-deoxy-D-glucarate. D-Glucarate <=> 2-Dehydro-3-deoxy-D-glucarate + H2O (R08056, EC 4.2.1.40). Catalysed by glucarate dehydratase: gudD.
  (Indol-3-yl)acetamide <=> Indole-3-acetate. (Indol-3-yl)acetamide + H2O <=> Indole-3-acetate + Ammonia (R03096, EC 3.5.1.4, 3.5.1.-). Catalysed by amidase: FJV43_10060, FJV43_15180; indoleacetamide hydrolase: iaaH (FJV43_22055).
  (Indol-3-yl)acetamide <=> 3-Indoleacetonitrile. (Indol-3-yl)acetamide <=> 3-Indoleacetonitrile + H2O (R04020, EC 4.2.1.84). Catalysed by nitrile hydratase subunit alpha: nthA (FJV43_35460); nitrile hydratase subunit beta: nthB (FJV43_35455).
  4-Hydroxybenzoyl-CoA <=> 4-Hydroxybenzoate. 4-Hydroxybenzoyl-CoA + H2O <=> 4-Hydroxybenzoate + CoA (R01301, EC 3.1.2.23). Catalysed by 4-hydroxybenzoyl-CoA thioesterase: FJV43_12755.
  Phenylacetyl-CoA <=> Phenylacetic acid. Phenylacetyl-CoA + H2O <=> Phenylacetic acid + CoA (R09840, EC 3.1.2.-). Catalysed by acyl-CoA thioesterase: paaI (FJV43_27835).
  3-Oxoadipate <=> 2-Maleylacetate. 3-Oxoadipate + NAD+ <=> 2-Maleylacetate + NADH + H+ (R02988, EC 1.3.1.32). Catalysed by maleylacetate reductase: FJV43_15070, FJV43_30180.
  3-Oxoadipate <=> 2-Maleylacetate. 3-Oxoadipate + NADP+ <=> 2-Maleylacetate + NADPH + H+ (R02989, EC 1.3.1.32). Catalysed by maleylacetate reductase: FJV43_15070, FJV43_30180.
  L-Formylkynurenine <=> Formylanthranilate. L-Formylkynurenine + H2O <=> Formylanthranilate + L-Alanine (R03936, EC 3.7.1.3). Catalysed by kynureninase: kynU.
  Anthranilate <=> L-Kynurenine. L-Kynurenine + H2O <=> Anthranilate + L-Alanine (R00987, EC 3.7.1.3). Catalysed by kynureninase: kynU.
  3-Hydroxyanthranilate <=> Cinnavalininate. 2 3-Hydroxyanthranilate + 4 Oxygen <=> Cinnavalininate + 2 Superoxide + 2 Hydrogen peroxide + 2 H+ (R02670, EC 1.11.1.21). Catalysed by catalase-peroxidase: katG.
  Nicotinate D-ribonucleotide <=> Nicotinate. Nicotinate D-ribonucleotide + Diphosphate + ADP + Orthophosphate <=> Nicotinate + 5-Phospho-alpha-D-ribose 1-diphosphate + ATP + H2O + H+ (R01724, EC 6.3.4.21). Catalysed by nicotinate phosphoribosyltransferase: pncB (FJV43_24460).
  Nicotinate <=> Nicotinamide. Nicotinamide + H2O <=> Nicotinate + Ammonia (R01268, EC 3.5.1.19). Catalysed by nicotinamidase/pyrazinamidase: pncA (FJV43_35935).
  Nicotinate D-ribonucleotide <=> Deamino-NAD+. Deamino-NAD+ + H2O <=> AMP + Nicotinate D-ribonucleotide (R03004, EC 3.6.1.22, 3.6.1.9). Catalysed by NAD+ diphosphatase: nudC (FJV43_14245); nucleoside triphosphate diphosphatase: mazG.
  Nicotinate D-ribonucleotide <=> Nicotinate D-ribonucleoside. Nicotinate D-ribonucleotide + H2O <=> Nicotinate D-ribonucleoside + Orthophosphate (R03346, EC 3.1.3.5). Catalysed by 5'/3'-nucleotidase: surE.
  dGDP <=> dGTP. dGTP + Pyruvate <=> dGDP + Phosphoenolpyruvate (R01858, EC 2.7.1.40). Catalysed by pyruvate kinase: pyk.
  dGDP <=> dGMP. ATP + dGMP <=> ADP + dGDP (R02090, EC 2.7.4.8). Catalysed by guanylate kinase: gmk.
  L-Alanine <=> Pyruvate. L-Alanine + NAD+ + H2O <=> Pyruvate + Ammonia + NADH + H+ (R00396, EC 1.4.1.1). Catalysed by alanine dehydrogenase: ald (FJV43_29620).
  L-Alanine <=> D-Alanine (R00401, EC 5.1.1.1). Catalysed by alanine racemase: alr (FJV43_33335).
  2,3-Dihydroxytoluene <=> 2-Hydroxy-6-keto-2,4-heptadienoate. 2,3-Dihydroxytoluene + Oxygen <=> 2-Hydroxy-6-keto-2,4-heptadienoate (R04089, EC 1.13.11.2). Catalysed by catechol 2,3-dioxygenase: FJV43_14950.
  Formyl-CoA <=> Oxalyl-CoA. Oxalyl-CoA <=> Formyl-CoA + CO2 (R01908, EC 4.1.1.8). Catalysed by oxalyl-CoA decarboxylase: oxc (FJV43_29490).
  Formyl-CoA + Oxalate <=> Oxalyl-CoA + Formate. Formyl-CoA + Oxalate <=> Formate + Oxalyl-CoA (R07290, EC 2.8.3.16). Catalysed by formyl-CoA transferase: frc (FJV43_29485).
  Formate <=> Oxalate. Oxalate <=> Formate + CO2 (R00522, EC 4.1.1.2). Catalysed by oxalate decarboxylase: FJV43_30575.
  L-Citrulline <=> L-Arginine. L-Arginine + H2O <=> L-Citrulline + Ammonia (R00552, EC 3.5.3.6). Catalysed by arginine deiminase: arcA (FJV43_07895).
  4-Guanidinobutanamide <=> 4-Guanidinobutanoate. 4-Guanidinobutanamide + H2O <=> 4-Guanidinobutanoate + Ammonia (R03180, EC 3.5.1.4). Catalysed by amidase: FJV43_10060, FJV43_15180.
  Pyridoxal phosphate <=> Pyridoxamine phosphate. Pyridoxamine phosphate + H2O + Oxygen <=> Pyridoxal phosphate + Ammonia + Hydrogen peroxide (R00277, EC 1.4.3.5). Catalysed by pyridoxamine 5'-phosphate oxidase: pdxH.
  Pyridoxamine phosphate <=> Pyridoxamine. ATP + Pyridoxamine <=> ADP + Pyridoxamine phosphate (R02493, EC 2.7.1.35). Catalysed by pyridoxine kinase: pdxY.
  D-Gluconic acid <=> D-Glucono-1,5-lactone. D-Glucono-1,5-lactone + H2O <=> D-Gluconic acid (R01519, EC 3.1.1.17). Catalysed by gluconolactonase: FJV43_09900.
  Thiamine <=> 5-(2-Hydroxyethyl)-4-methylthiazole + 4-Amino-5-hydroxymethyl-2-methylpyrimidine. Thiamine + H2O <=> 4-Amino-5-hydroxymethyl-2-methylpyrimidine + 5-(2-Hydroxyethyl)-4-methylthiazole + H+ (R02133, EC 3.5.99.2). Catalysed by thiaminase (transcriptional activator TenA): tenA (FJV43_23030).
  4-Amino-5-aminomethyl-2-methylpyrimidine <=> 4-Amino-5-hydroxymethyl-2-methylpyrimidine. 4-Amino-5-aminomethyl-2-methylpyrimidine + H2O <=> 4-Amino-5-hydroxymethyl-2-methylpyrimidine + Ammonia (R09993, EC 3.5.99.2). Catalysed by thiaminase (transcriptional activator TenA): tenA.
  dTTP <=> dTMP. dTTP + H2O <=> dTMP + Diphosphate (R11323, EC 3.6.1.9). Catalysed by nucleoside triphosphate diphosphatase: mazG.
  Thymidine <=> dTMP. dTMP + H2O <=> Thymidine + Orthophosphate (R01569, EC 3.1.3.5, 3.1.3.89). Catalysed by 5'/3'-nucleotidase: surE; 5'-nucleotidase: FJV43_18035.
  Pimeloyl-CoA <=> 6-Carboxyhex-2-enoyl-CoA. Pimeloyl-CoA + NAD+ <=> 6-Carboxyhex-2-enoyl-CoA + NADH + H+ (R05311, EC 1.3.1.62). Catalysed by pimeloyl-CoA dehydrogenase small subunit: pimD (FJV43_12565).
  Urea-1-carboxylate <=> CO2. Urea-1-carboxylate + H2O <=> 2 CO2 + 2 Ammonia (R00005, EC 3.5.1.54). Catalysed by allophanate hydrolase: atzF (FJV43_14830).
  Urea <=> HCO3-. Urea + 2 H2O <=> HCO3- + 2 Ammonia (R13420, EC 3.5.1.5). Catalysed by urease subunit alpha: ureC (FJV43_12335), ureC (FJV43_31120); urease subunit gamma/beta: ureB (FJV43_31115).
  Starch <=> Dextrin. Starch <=> Dextrin + Maltose (R02112, EC 3.2.1.1). Catalysed by maltose alpha-D-glucosyltransferase / alpha-amylase: treS (FJV43_10225).
  Maltodextrin <=> Maltose. Maltodextrin + H2O <=> Maltose (R11262, EC 3.2.1.1). Catalysed by maltose alpha-D-glucosyltransferase / alpha-amylase: treS.
  Maltose <=> alpha,alpha-Trehalose (R01557, EC 5.4.99.16). Catalysed by maltose alpha-D-glucosyltransferase / alpha-amylase: treS.
  Maltose <=> D-Glucose. Amylose + n D-Glucose <=> n Maltose (R05196, EC 2.4.1.25). Catalysed by 4-alpha-glucanotransferase: malQ.
  Reduced FMN <=> Dimethylbenzimidazole. Reduced FMN + Oxygen <=> Dimethylbenzimidazole + D-Erythrose 4-phosphate + H2O (R09083, EC 1.13.11.79). Catalysed by 5,6-dimethylbenzimidazole synthase: bluB (FJV43_29880).
  2-Hydroxyhepta-2,4-dienedioate <=> 2,4-Dihydroxyhept-2-enedioate. 2-Hydroxyhepta-2,4-dienedioate + H2O <=> 2,4-Dihydroxyhept-2-enedioate (R06897, EC 4.2.1.-). Catalysed by 2-oxo-hept-3-ene-1,7-dioate hydratase: hpaH (FJV43_13645), hpaH (FJV43_28215).
  2-Oxohept-3-enedioate <=> 2,4-Dihydroxyhept-2-enedioate. 2-Oxohept-3-enedioate + H2O <=> 2,4-Dihydroxyhept-2-enedioate (R04132, EC 4.2.1.-). Catalysed by 2-oxo-hept-3-ene-1,7-dioate hydratase: hpaH.
  Formaldehyde <=> S-(Hydroxymethyl)glutathione. Glutathione + Formaldehyde <=> S-(Hydroxymethyl)glutathione (R06982, EC 4.4.1.22). Catalysed by S-(hydroxymethyl)glutathione synthase: gfa (FJV43_06935).
  S-Formylglutathione <=> Formate. S-Formylglutathione + H2O <=> Formate + Glutathione (R00527, EC 3.1.2.12). Catalysed by S-formylglutathione hydrolase: fghA (FJV43_06780).
  Ureidoacrylate <=> Aminoacrylate. Ureidoacrylate + H2O <=> Aminoacrylate + Carbamate (R09980, EC 3.5.1.110). Catalysed by ureidoacrylate peracid hydrolase: rutB.
  5-Oxoproline <=> L-Glutamate. ATP + 5-Oxoproline + 2 H2O <=> ADP + Orthophosphate + L-Glutamate (R00251, EC 3.5.2.9). Catalysed by 5-oxoprolinase (ATP-hydrolysing) subunit A: FJV43_36030.
  3,4-Dihydroxymandelaldehyde <=> 3,4-Dihydroxyphenylethyleneglycol. 3,4-Dihydroxyphenylethyleneglycol + NAD+ <=> 3,4-Dihydroxymandelaldehyde + NADH + H+ (R04880, EC 1.1.1.1). Catalysed by alcohol dehydrogenase, propanol-preferring: adhP, FJV43_27295.
  N-Methylhydantoin <=> N-Carbamoylsarcosine. ATP + N-Methylhydantoin + 2 H2O <=> ADP + Orthophosphate + N-Carbamoylsarcosine (R03187, EC 3.5.2.14). Catalysed by N-methylhydantoinase A: FJV43_07795; N-methylhydantoinase B: FJV43_30040.
  L-Glutamate 5-semialdehyde <=> L-Glutamate. L-Glutamate 5-semialdehyde + NAD+ + H2O <=> L-Glutamate + NADH + H+ (R00245, EC 1.2.1.88). Catalysed by RHH-type transcriptional regulator, proline utilization regulon repressor / proline dehydrogenase / delta 1-pyrroline-5-carboxylate dehydrogenase: putA.
  Parapyruvate <=> Pyruvate. Parapyruvate <=> 2 Pyruvate (R00008, EC 4.1.3.17). Catalysed by 4-hydroxy-4-methyl-2-oxoglutarate aldolase: FJV43_32435.
  sn-Glycerol 3-phosphate <=> Glycerone phosphate. sn-Glycerol 3-phosphate + NAD+ <=> Glycerone phosphate + NADH + H+ (R00842, EC 1.1.1.94). Catalysed by glycerol-3-phosphate dehydrogenase (NAD(P)+): FJV43_17130.
  sn-Glycerol 3-phosphate <=> Glycerone phosphate. sn-Glycerol 3-phosphate + NADP+ <=> Glycerone phosphate + NADPH + H+ (R00844, EC 1.1.1.94). Catalysed by glycerol-3-phosphate dehydrogenase (NAD(P)+): FJV43_17130.
  sn-Glycerol 3-phosphate <=> Glycerol. ATP + Glycerol <=> ADP + sn-Glycerol 3-phosphate (R00847, EC 2.7.1.30). Catalysed by glycerol kinase: glpK (FJV43_12555).
  sn-Glycerol 3-phosphate <=> 1-Acyl-sn-glycerol 3-phosphate. Acyl phosphate + sn-Glycerol 3-phosphate <=> 1-Acyl-sn-glycerol 3-phosphate + Orthophosphate (R12241, EC 2.3.1.275). Catalysed by acyl phosphate:glycerol-3-phosphate acyltransferase: plsY (FJV43_01090).
  Ethanolamine <=> Acetaldehyde. Ethanolamine <=> Acetaldehyde + Ammonia (R00749, EC 4.3.1.7). Catalysed by ethanolamine ammonia-lyase small subunit: eutC (FJV43_28350), eutC (FJV43_31275).
  CDP-diacylglycerol <=> Phosphatidylglycerophosphate. CDP-diacylglycerol + sn-Glycerol 3-phosphate <=> CMP + Phosphatidylglycerophosphate (R01801, EC 2.7.8.5). Catalysed by CDP-diacylglycerol---glycerol-3-phosphate 3-phosphatidyltransferase: pgsA (FJV43_22610).
  D-Glucose 6-phosphate <=> D-Glucose. ATP + D-Glucose <=> ADP + D-Glucose 6-phosphate (R00299, EC 2.7.1.2). Catalysed by glucokinase: glk.
  L-Fucono-1,5-lactone <=> L-Fuconate. L-Fucono-1,5-lactone + H2O <=> L-Fuconate (R10689, EC 3.1.1.120). Catalysed by L-fucono-1,5-lactonase: FJV43_14455.
  Peptide <=> L-Proline. Peptide + H2O <=> L-Proline + Peptide (R00135, EC 3.4.11.5). Catalysed by proline iminopeptidase: pip (FJV43_10095).
  4-Carboxy-4-hydroxy-2-oxoadipate <=> Oxaloacetate. 4-Carboxy-4-hydroxy-2-oxoadipate <=> Oxaloacetate + Pyruvate (R00350, EC 4.1.3.17). Catalysed by 4-hydroxy-4-methyl-2-oxoglutarate aldolase: FJV43_32435.
  4-Hydroxy-2-oxoglutarate <=> Glyoxylate. 4-Hydroxy-2-oxoglutarate <=> Pyruvate + Glyoxylate (R00470, EC 4.1.3.42). Catalysed by 2-dehydro-3-deoxyphosphogluconate aldolase / (4S)-4-hydroxy-2-oxoglutarate aldolase: eda.
  ITP <=> IMP. ITP + H2O <=> IMP + Diphosphate (R00720, EC 3.6.1.66). Catalysed by XTP/dITP diphosphohydrolase: rdgB; nucleoside triphosphate diphosphatase: mazG.
  ITP <=> IDP. ATP + IDP <=> ADP + ITP (R00722, EC 2.7.4.6). Catalysed by nucleoside-diphosphate kinase: ndk.
  Ethanol <=> Acetaldehyde. Ethanol + NAD+ <=> Acetaldehyde + NADH + H+ (R00754, EC 1.1.1.1). Catalysed by alcohol dehydrogenase, propanol-preferring: adhP, FJV43_27295.
  Phenyllactate <=> Phenylpyruvate. Phenyllactate + NAD+ <=> Phenylpyruvate + NADH + H+ (R01370, EC 1.1.1.237). Catalysed by hydroxycarboxylate dehydrogenase B: FJV43_27905.
  Phenyllactate <=> Phenylpyruvate. Phenyllactate + NADP+ <=> Phenylpyruvate + NADPH + H+ (R01371, EC 1.1.1.237). Catalysed by hydroxycarboxylate dehydrogenase B: FJV43_27905.
  Acyl-[acyl-carrier protein] <=> trans-2,3-Dehydroacyl-[acyl-carrier protein]. Acyl-[acyl-carrier protein] + NADP+ <=> trans-2,3-Dehydroacyl-[acyl-carrier protein] + NADPH + H+ (R01404, EC 1.3.1.10). Catalysed by enoyl-[acyl-carrier protein] reductase I: fabI.
  D-Xylonate <=> 2-Dehydro-3-deoxy-D-xylonate. D-Xylonate <=> 2-Dehydro-3-deoxy-D-xylonate + H2O (R02429, EC 4.2.1.82). Catalysed by xylonate dehydratase: FJV43_32685.
  D-Xylose <=> D-Xylulose (R01432, EC 5.3.1.5). Catalysed by xylose isomerase: xylA.
  Cob(I)alamin <=> Cobamide coenzyme. ATP + Cob(I)alamin <=> Triphosphate + Cobamide coenzyme (R01492, EC 2.5.1.17). Catalysed by cob(I)alamin adenosyltransferase: cobO.
  Deoxycytidine <=> dCMP. dCMP + H2O <=> Deoxycytidine + Orthophosphate (R01664, EC 3.1.3.5, 3.1.3.89). Catalysed by 5'/3'-nucleotidase: surE; 5'-nucleotidase: FJV43_18035.
  Pyridoxal <=> Pyridoxamine. Pyridoxamine + H2O + Oxygen <=> Pyridoxal + Ammonia + Hydrogen peroxide (R01710, EC 1.4.3.5). Catalysed by pyridoxamine 5'-phosphate oxidase: pdxH.
  Pyridoxal <=> Pyridoxine. Pyridoxine + Oxygen <=> Pyridoxal + Hydrogen peroxide (R01711, EC 1.4.3.5). Catalysed by pyridoxamine 5'-phosphate oxidase: pdxH.
  O-Acetyl-L-homoserine <=> L-Homoserine. Acetyl-CoA + L-Homoserine <=> CoA + O-Acetyl-L-homoserine (R01776, EC 2.3.1.31). Catalysed by homoserine O-acetyltransferase/O-succinyltransferase: FJV43_12835.
  Nicotinamide-beta-riboside <=> Nicotinamide D-ribonucleotide. Nicotinamide D-ribonucleotide + H2O <=> Nicotinamide-beta-riboside + Orthophosphate (R02323, EC 3.1.3.5). Catalysed by 5'/3'-nucleotidase: surE.
  Nicotinamide D-ribonucleotide <=> NAD+. NAD+ + H2O <=> AMP + Nicotinamide D-ribonucleotide (R00103, EC 3.6.1.22, 3.6.1.9). Catalysed by NAD+ diphosphatase: nudC; nucleoside triphosphate diphosphatase: mazG.
  Deoxyuridine <=> dUMP. dUMP + H2O <=> Deoxyuridine + Orthophosphate (R02102, EC 3.1.3.5, 3.1.3.89). Catalysed by 5'/3'-nucleotidase: surE; 5'-nucleotidase: FJV43_18035.
  (R)-S-Lactoylglutathione <=> Methylglyoxal. (R)-S-Lactoylglutathione <=> Glutathione + Methylglyoxal (R02530, EC 4.4.1.5). Catalysed by lactoylglutathione lyase: FJV43_22515.
  3-Oxoacyl-[acyl-carrier protein] <=> (3R)-3-Hydroxyacyl-[acyl-carrier protein]. (3R)-3-Hydroxyacyl-[acyl-carrier protein] + NADP+ <=> 3-Oxoacyl-[acyl-carrier protein] + NADPH + H+ (R02767, EC 1.1.1.100). Catalysed by 3-oxoacyl-[acyl-carrier protein] reductase: FJV43_12950, FJV43_27100.
  (3R)-3-Hydroxyacyl-[acyl-carrier protein] <=> trans-2,3-Dehydroacyl-[acyl-carrier protein]. (3R)-3-Hydroxyacyl-[acyl-carrier protein] <=> trans-2,3-Dehydroacyl-[acyl-carrier protein] + H2O (R10208, EC 4.2.1.59). Catalysed by 3-hydroxyacyl-[acyl-carrier protein] dehydratase / trans-2-decenoyl-[acyl-carrier protein] isomerase: fabA.
  UDP-N-acetylmuramoyl-L-alanyl-gamma-D-glutamyl-L-lysine <=> UDPMurNAc(oyl-L-Ala-D-gamma-Glu-L-Lys-D-Ala-D-Ala). ATP + UDP-N-acetylmuramoyl-L-alanyl-gamma-D-glutamyl-L-lysine + D-Alanyl-D-alanine <=> ADP + Orthophosphate + UDPMurNAc(oyl-L-Ala-D-gamma-Glu-L-Lys-D-Ala-D-Ala) (R04573, EC 6.3.2.10). Catalysed by UDP-N-acetylmuramoyl-tripeptide--D-alanyl-D-alanine ligase: FJV43_09440.
  MurAc(oyl-L-Ala-D-gamma-Glu-L-Lys-D-Ala-D-Ala)-diphospho-undecaprenol <=> Undecaprenyl-diphospho-N-acetylmuramoyl-(N-acetylglucosamine)-L-alanyl-gamma-D-glutamyl-L-lysyl-D-alanyl-D-alanine. MurAc(oyl-L-Ala-D-gamma-Glu-L-Lys-D-Ala-D-Ala)-diphospho-undecaprenol + UDP-N-acetyl-alpha-D-glucosamine <=> Undecaprenyl-diphospho-N-acetylmuramoyl-(N-acetylglucosamine)-L-alanyl-gamma-D-glutamyl-L-lysyl-D-alanyl-D-alanine + UDP (R05662, EC 2.4.1.227). Catalysed by UDP-N-acetylglucosamine--N-acetylmuramyl-(pentapeptide) pyrophosphoryl-undecaprenol N-acetylglucosamine transferase: murG.
  XTP <=> Xanthosine 5'-phosphate. XTP + H2O <=> Xanthosine 5'-phosphate + Diphosphate (R02720, EC 3.6.1.66). Catalysed by XTP/dITP diphosphohydrolase: rdgB.
  3-Carboxy-cis,cis-muconate <=> 3,4-Dihydroxybenzoate. 3,4-Dihydroxybenzoate + Oxygen <=> 3-Carboxy-cis,cis-muconate (R01631, EC 1.13.11.3). Catalysed by protocatechuate 3,4-dioxygenase, alpha subunit: pcaG (FJV43_15405), pcaG (FJV43_24475); protocatechuate 3,4-dioxygenase, beta subunit: pcaH (FJV43_15410), pcaH (FJV43_24470).
  (R)-3-(4-Hydroxyphenyl)lactate <=> 3-(4-Hydroxyphenyl)pyruvate. (R)-3-(4-Hydroxyphenyl)lactate + NAD+ <=> 3-(4-Hydroxyphenyl)pyruvate + NADH + H+ (R03337, EC 1.1.1.237). Catalysed by hydroxycarboxylate dehydrogenase B: FJV43_27905.
  (R)-3-(4-Hydroxyphenyl)lactate <=> 3-(4-Hydroxyphenyl)pyruvate. (R)-3-(4-Hydroxyphenyl)lactate + NADP+ <=> 3-(4-Hydroxyphenyl)pyruvate + NADPH + H+ (R03339, EC 1.1.1.237). Catalysed by hydroxycarboxylate dehydrogenase B: FJV43_27905.
  2-Carboxy-2,5-dihydro-5-oxofuran-2-acetate <=> 2-Oxo-2,3-dihydrofuran-5-acetate. 2-Carboxy-2,5-dihydro-5-oxofuran-2-acetate <=> 2-Oxo-2,3-dihydrofuran-5-acetate + CO2 (R03470, EC 4.1.1.44). Catalysed by 4-carboxymuconolactone decarboxylase: FJV43_31565.
  3'-AMP <=> Adenosine. 3'-AMP + H2O <=> Adenosine + Orthophosphate (R01562, EC 3.1.3.6). Catalysed by 5'/3'-nucleotidase: surE.
  3'-UMP <=> Uridine. 3'-UMP + H2O <=> Uridine + Orthophosphate (R01877, EC 3.1.3.6). Catalysed by 5'/3'-nucleotidase: surE.
  Cyanate <=> Carbamate. Cyanate + H+ + HCO3- <=> CO2 + Carbamate (R03546, EC 4.2.1.104). Catalysed by cyanate lyase: cynS (FJV43_04710).
  Carbamate <=> Carbamoyl phosphate. ATP + Carbamate <=> ADP + Carbamoyl phosphate (R01395, EC 6.3.5.5). Catalysed by carbamoyl-phosphate synthase large subunit: carB; carbamoyl-phosphate synthase small subunit: carA.
  D-Allose 6-phosphate <=> D-Allulose 6-phosphate (R09030, EC 5.3.1.6). Catalysed by ribose 5-phosphate isomerase B: rpiB.
  Phylloquinone <=> Phylloquinol. Phylloquinone + NADH + H+ <=> Phylloquinol + NAD+ (R03816, EC 1.6.5.2). Catalysed by NAD(P)H dehydrogenase (quinone): wrbA.
  Glutaminyl-tRNA <=> L-Glutamyl-tRNA(Gln). Glutaminyl-tRNA + L-Glutamate + Orthophosphate + ADP <=> L-Glutamyl-tRNA(Gln) + L-Glutamine + ATP + H2O (R03905, EC 6.3.5.7). Catalysed by aspartyl-tRNA(Asn)/glutamyl-tRNA(Gln) amidotransferase subunit A: FJV43_28165; aspartyl-tRNA(Asn)/glutamyl-tRNA(Gln) amidotransferase subunit B: gatB (FJV43_01000); aspartyl-tRNA(Asn)/glutamyl-tRNA(Gln) amidotransferase subunit C: gatC (FJV43_01020).
  3'-CMP <=> Cytidine. 3'-CMP + H2O <=> Cytidine + Orthophosphate (R02370, EC 3.1.3.6). Catalysed by 5'/3'-nucleotidase: surE.
  2-Methylbut-2-enoyl-CoA <=> (S)-2-Methylbutanoyl-CoA. (S)-2-Methylbutanoyl-CoA + Acceptor <=> 2-Methylbut-2-enoyl-CoA + Reduced acceptor (R03172, EC 1.3.8.7). Catalysed by acyl-CoA dehydrogenase: FJV43_15140, FJV43_15260, FJV43_28320.
  2-Pyrone-4,6-dicarboxylate <=> (1E)-4-Oxobut-1-ene-1,2,4-tricarboxylate. 2-Pyrone-4,6-dicarboxylate + H2O <=> (1E)-4-Oxobut-1-ene-1,2,4-tricarboxylate (R04277, EC 3.1.1.57). Catalysed by 2-pyrone-4,6-dicarboxylate lactonase: FJV43_32425.
  4-Carboxy-4-hydroxy-2-oxoadipate <=> (1E)-4-Oxobut-1-ene-1,2,4-tricarboxylate. 4-Carboxy-4-hydroxy-2-oxoadipate <=> (1E)-4-Oxobut-1-ene-1,2,4-tricarboxylate + H2O (R04478, EC 4.2.1.83). Catalysed by 4-oxalomesaconate hydratase: FJV43_32430.
  L-Selenocystathionine <=> Selenohomocysteine. L-Selenocystathionine + H2O <=> Selenohomocysteine + Ammonia + Pyruvate (R04941, EC 4.4.1.13). Catalysed by cysteine-S-conjugate beta-lyase: metC.
  Selenohomocysteine <=> L-Selenomethionine. Selenohomocysteine + 5-Methyltetrahydropteroyltri-L-glutamate <=> L-Selenomethionine + Tetrahydropteroyltri-L-glutamate (R09365, EC 2.1.1.13). Catalysed by 5-methyltetrahydrofolate--homocysteine methyltransferase: metH.
  Guanosine 3'-phosphate <=> Guanosine. Guanosine 3'-phosphate + H2O <=> Guanosine + Orthophosphate (R02148, EC 3.1.3.6). Catalysed by 5'/3'-nucleotidase: surE.
  trans-3-Chloroallyl aldehyde <=> trans-3-Chloro-2-propene-1-ol. trans-3-Chloro-2-propene-1-ol + NAD+ <=> trans-3-Chloroallyl aldehyde + NADH + H+ (R05233, EC 1.1.1.1). Catalysed by alcohol dehydrogenase, propanol-preferring: adhP, FJV43_27295.
  cis-3-Chloroallyl aldehyde <=> cis-3-Chloro-2-propene-1-ol. cis-3-Chloro-2-propene-1-ol + NAD+ <=> cis-3-Chloroallyl aldehyde + NADH + H+ (R05234, EC 1.1.1.1). Catalysed by alcohol dehydrogenase, propanol-preferring: adhP, FJV43_27295.
  Chloroacetic acid <=> Glycolate. Chloroacetic acid + H2O <=> Glycolate + Hydrochloric acid (R05287, EC 3.8.1.2). Catalysed by 2-haloacid dehalogenase: FJV43_34695.
  2-Chloromaleylacetate <=> 2-Maleylacetate. 2-Chloromaleylacetate + NADH <=> 2-Maleylacetate + NAD+ + Cl- (R05355, EC 1.3.1.32). Catalysed by maleylacetate reductase: FJV43_15070, FJV43_30180.
  cis-2-Chloro-4-carboxymethylenebut-2-en-1,4-olide <=> 2-Chloromaleylacetate. cis-2-Chloro-4-carboxymethylenebut-2-en-1,4-olide + H2O <=> 2-Chloromaleylacetate (R05511, EC 3.1.1.45). Catalysed by carboxymethylenebutenolidase: FJV43_15720, FJV43_25610.
  4-Chlorocatechol <=> 5-Chloro-2-hydroxymuconic semialdehyde. 4-Chlorocatechol + Oxygen <=> 5-Chloro-2-hydroxymuconic semialdehyde (R05406, EC 1.13.11.2). Catalysed by catechol 2,3-dioxygenase: FJV43_14950.
  D-Galactarate <=> 5-Dehydro-4-deoxy-D-glucarate. D-Galactarate <=> 5-Dehydro-4-deoxy-D-glucarate + H2O (R05608, EC 4.2.1.42). Catalysed by galactarate dehydratase: garD (FJV43_05340).
  Cobalt-precorrin 3 <=> Cobalt-precorrin 4. Cobalt-precorrin 3 + S-Adenosyl-L-methionine <=> Cobalt-precorrin 4 + S-Adenosyl-L-homocysteine (R05809, EC 2.1.1.131). Catalysed by precorrin-3B C17-methyltransferase / cobalt-factor III methyltransferase: cobJ.
  4-Fluoromuconolactone <=> 2-Maleylacetate. 4-Fluoromuconolactone + H2O <=> 2-Maleylacetate + Hydrofluoric acid (R08121, EC 3.1.1.45). Catalysed by carboxymethylenebutenolidase: FJV43_15720, FJV43_25610.
  Propane <=> Propan-2-ol. Propane + NADH + H+ + Oxygen <=> Propan-2-ol + NAD+ + H2O (R10702, EC 1.14.13.227). Catalysed by propane monooxygenase reductase component: FJV43_31635.
  L-Allothreonine <=> L-2-Amino-3-oxobutanoic acid. L-Allothreonine + NADP+ <=> L-2-Amino-3-oxobutanoic acid + NADPH + H+ (R10851, EC 1.1.1.381). Catalysed by 3-hydroxy acid dehydrogenase / malonic semialdehyde reductase: FJV43_31555.
  (S)-2-Aminobutanoate <=> 2-Oxobutanoate. (S)-2-Aminobutanoate + 2-Oxoglutarate <=> 2-Oxobutanoate + L-Glutamate (R10991, EC 2.6.1.42). Catalysed by branched-chain amino acid aminotransferase: FJV43_22670.
  gamma-L-Glutamyl-L-2-aminobutyrate <=> Ophthalmate. ATP + gamma-L-Glutamyl-L-2-aminobutyrate + Glycine <=> ADP + Orthophosphate + Ophthalmate (R10994, EC 6.3.2.3). Catalysed by glutathione synthase: gshB.
  Acyl-[acyl-carrier protein] <=> Acyl phosphate. Acyl-[acyl-carrier protein] + Orthophosphate <=> Acyl phosphate + Acyl-carrier protein (R12240, EC 2.3.1.274). Catalysed by phosphate acyltransferase: plsX (FJV43_00720).
  Acyl-[acyl-carrier protein] + Malonyl-[acyl-carrier protein] <=> 3-Oxoacyl-[acyl-carrier protein] + CO2 + Acyl-carrier protein (R02768, EC 2.3.1.179, 2.3.1.41). Catalysed by 3-oxoacyl-[acyl-carrier-protein] synthase I: fabB; 3-oxoacyl-[acyl-carrier-protein] synthase II: FJV43_32260.

Other genes on the map:
  ccoN (FJV43_27185): cytochrome c oxidase cbb3-type subunit I [K00404; EC 7.1.1.9]
  ccoO (FJV43_27190): cytochrome c oxidase cbb3-type subunit II [K00405]
  ccoP (FJV43_27200): cytochrome c oxidase cbb3-type subunit III [K00406]
  FJV43_25605: cytochrome b N-terminal domain-containing protein [K00410]
  petA (FJV43_25600): ubiquinol-cytochrome c reductase iron-sulfur subunit [K00411; EC 7.1.1.8]
  atpD (FJV43_17810): F-type H+/Na+-transporting ATPase subunit beta [K02112; EC 7.1.2.2, 7.2.2.1]
  FJV43_17815: F0F1 ATP synthase subunit epsilon [K02114]
  cyoD (FJV43_20160): cytochrome o ubiquinol oxidase subunit IV [K02300]
  cyoD (FJV43_26985): cytochrome o ubiquinol oxidase subunit IV [K02300]
  waaF (FJV43_05560): lipopolysaccharide heptosyltransferase II [K02843; EC 2.4.99.24]
  mtgA (FJV43_15315): peptidoglycan glycosyltransferase [K03814; EC 2.4.99.28]
  FJV43_34435: penicillin-binding protein 1A [K05366; EC 2.4.99.28, 3.4.16.4]
  pbpC (FJV43_35165): penicillin-binding protein 1C [K05367; EC 2.4.99.28]

Modules complete in this genome:
  Valine/isoleucine biosynthesis, pyruvate => valine / 2-oxobutanoate => isoleucine (M00019)
  Cysteine biosynthesis, serine => cysteine (M00021)
  Shikimate pathway, phosphoenolpyruvate + erythrose-4P => chorismate (M00022)
  Tryptophan biosynthesis, chorismate => tryptophan (M00023)
  Histidine biosynthesis, PRPP => histidine (M00026)
  Ornithine biosynthesis, glutamate => ornithine (M00028)
  De novo purine biosynthesis, PRPP + glutamine => IMP (M00048)
  Adenine ribonucleotide biosynthesis, IMP => ADP,ATP (M00049)
  Cytochrome c oxidase, cbb3-type (M00156)
  Polyamine biosynthesis, arginine => ornithine => putrescine (M00134)
  beta-Oxidation, acyl-CoA synthesis (M00086)
  ADP-LDmanHep biosynthesis, sedoheptulose-7P => ADP-LDmanHep (M00064)
  NADH:quinone oxidoreductase, prokaryotes (M00144)
  Succinate dehydrogenase, prokaryotes (M00149)
  Citrate cycle, first carbon oxidation, oxaloacetate => 2-oxoglutarate (M00010)
  Citrate cycle, second carbon oxidation, 2-oxoglutarate => oxaloacetate (M00011)
  Glyoxylate cycle (M00012)
  Glycolysis, core module involving three-carbon compounds (M00002)
  Gluconeogenesis, oxaloacetate => fructose-6P (M00003)
  Glycolysis (Embden-Meyerhof pathway), glucose => pyruvate (M00001)
  Pentose phosphate pathway, non-oxidative phase, fructose-6P => ribose-5P (M00007)
  Lysine biosynthesis, succinyl-DAP pathway, aspartate => lysine (M00016)
  Coenzyme A biosynthesis, pantothenate => CoA (M00120)
  Cobalamin biosynthesis, cobyrinate a,c-diamide => cobalamin (M00122)
  Assimilatory sulfate reduction, sulfate => H2S (M00176)
  Denitrification, nitrate => nitrogen (M00529)
  Cytochrome bc1 complex respiratory unit (M00151)
  UDP-Glc biosynthesis, Glc => UDP-Glc (M00549)
  Galactonate degradation, De Ley-Doudoroff pathway, galactonate => glycerate-3P (M00552)
  Sulfur oxidation, SOX system, thiosulfate => sulfate (M00595)
  Trehalose biosynthesis, D-glucose-1P => trehalose (M00565)
  Isoleucine biosynthesis, threonine => 2-oxobutanoate => isoleucine (M00570)
  F-type ATPase, prokaryotes and chloroplasts (M00157)
  Phosphate acetyltransferase-acetate kinase pathway, acetyl-CoA => acetate (M00579)
  Leucine biosynthesis, 2-oxoisovalerate => 2-oxoisocaproate (M00432)
  Fatty acid biosynthesis, elongation (M00083)
  CAM (Crassulacean acid metabolism), dark (M00168)
  beta-Oxidation (M00087)
  Phosphatidylcholine (PC) biosynthesis, PE => PC (M00091)
  CAM (Crassulacean acid metabolism), light (M00169)
  Arginine biosynthesis, ornithine => arginine (M00844)
  Glycogen biosynthesis, glucose-1P => glycogen/starch (M00854)
  Lipoic acid biosynthesis, plants and bacteria, octanoyl-ACP => dihydrolipoyl-E2/H (M00881)
  Proline degradation, proline => glutamate (M00970)
  UDP-GlcNAc biosynthesis, prokaryotes, Fru-6P => UDP-GlcNAc (M00909)
  UDP-MurNAc biosynthesis, Fru-6P => UDP-MurNAc (M00995)
  PreQ1 biosynthesis, GTP => 7-Aminomethyl-7-deazaguanine (M00988)
  GDP-Man biosynthesis, Fru-6P => GDP-Man (M01000)
